Path2Models BMID000000140657: genome-scale metabolic model of Aeromonas veronii (strain B565)
Generated automatically from KEGG and MetaCyc with the SuBliMinaL Toolbox for the Path2Models project (PMID 24180668). The file also holds 2079 placeholder transport steps without genes, one for each metabolite, which are not listed.

The model has 2169 reactions, 4095 metabolites and 1697 genes. Metabolites by compartment: intracellular 2031, extracellular 2031, biomass 33.
The model assigns no subsystems; reactions are grouped by the KEGG pathway of their KEGG reaction, so a group may be only a fragment of its pathway. Arrows are two-way because the pipeline did not curate directions.

Subsystems (reactions, genes):
- Reactions with no subsystem: 916, 599
- Purine metabolism: 100, 144
- Pyrimidine metabolism: 85, 88
- Arginine and proline metabolism: 54, 75
- Glycolysis / Gluconeogenesis: 46, 84
- Amino sugar and nucleotide sugar metabolism: 43, 66
- Pyruvate metabolism: 39, 85
- Cysteine and methionine metabolism: 39, 43
- Glycine, serine and threonine metabolism: 34, 59
- Phenylalanine, tyrosine and tryptophan biosynthesis: 34, 41
- Fatty acid degradation: 33, 23
- Alanine, aspartate and glutamate metabolism: 33, 58
- Ubiquinone and other terpenoid-quinone biosynthesis: 32, 35
- Porphyrin and chlorophyll metabolism: 32, 39
- Methane metabolism: 30, 69
- Galactose metabolism: 30, 32
- Carbon fixation pathways in prokaryotes: 30, 76
- Fatty acid biosynthesis: 29, 18
- Starch and sucrose metabolism: 28, 41
- Folate biosynthesis: 28, 32
- Nicotinate and nicotinamide metabolism: 28, 35
- Pentose phosphate pathway: 27, 41
- One carbon pool by folate: 27, 27
- Glycerophospholipid metabolism: 27, 39
- Citrate cycle (TCA cycle): 26, 48
- Valine, leucine and isoleucine degradation: 25, 28
- Fatty acid elongation: 25, 18
- Aminoacyl-tRNA biosynthesis: 25, 55
- Butanoate metabolism: 24, 54
- Valine, leucine and isoleucine biosynthesis: 24, 30
- Propanoate metabolism: 23, 32
- Pantothenate and CoA biosynthesis: 23, 40
- Glyoxylate and dicarboxylate metabolism: 22, 44
- Lipopolysaccharide biosynthesis: 21, 32
- Carbon fixation in photosynthetic organisms: 20, 39
- Nitrogen metabolism: 20, 34
- Histidine metabolism: 20, 25
- Fructose and mannose metabolism: 19, 29
- Phenylalanine metabolism: 19, 23
- Vitamin B6 metabolism: 18, 17
- Glutathione metabolism: 17, 30
- Terpenoid backbone biosynthesis: 16, 19
- Lysine biosynthesis: 16, 29
- Biotin metabolism: 16, 15
- Glycerolipid metabolism: 15, 22
- Selenocompound metabolism: 15, 25
- Tryptophan metabolism: 14, 16
- Sulfur metabolism: 14, 25
- Peptidoglycan biosynthesis: 14, 20
- Riboflavin metabolism: 14, 23
- beta-Alanine metabolism: 13, 15
- Biosynthesis of unsaturated fatty acids: 12, 16
- Tyrosine metabolism: 12, 17
- Thiamine metabolism: 12, 11
- alpha-Linolenic acid metabolism: 11, 12
- Cyanoamino acid metabolism: 10, 14
- Lysine degradation: 9, 15
- Benzoate degradation: 8, 14
- Inositol phosphate metabolism: 7, 8
- Taurine and hypotaurine metabolism: 7, 14
- D-Glutamine and D-glutamate metabolism: 7, 19
- Styrene degradation: 7, 7
- Streptomycin biosynthesis: 7, 11
- Pentose and glucuronate interconversions: 6, 14
- Geraniol degradation: 6, 6
- C5-Branched dibasic acid metabolism: 6, 18
- Lipoic acid metabolism: 6, 4
- Phenylpropanoid biosynthesis: 6, 3
- Steroid degradation: 6, 0
- Aminobenzoate degradation: 5, 13
- Tropane, piperidine and pyridine alkaloid biosynthesis: 5, 6
- Chloroalkane and chloroalkene degradation: 5, 4
- Ascorbate and aldarate metabolism: 4, 7
- Polyketide sugar unit biosynthesis: 4, 8
- Sphingolipid metabolism: 4, 4
- Nitrotoluene degradation: 4, 4
- Biosynthesis of siderophore group nonribosomal peptides: 3, 11
- Glucosinolate biosynthesis: 3, 4
- Xylene degradation: 3, 3
- Phosphonate and phosphinate metabolism: 3, 5
- Butirosin and neomycin biosynthesis: 3, 4
- Arachidonic acid metabolism: 3, 3
- Limonene and pinene degradation: 3, 3
- Retinol metabolism: 3, 3
- Synthesis and degradation of ketone bodies: 2, 3
- Novobiocin biosynthesis: 2, 3
- Isoquinoline alkaloid biosynthesis: 2, 2
- Dioxin degradation: 2, 3
- D-Alanine metabolism: 2, 7
- Naphthalene degradation: 2, 3
- Caprolactam degradation: 2, 3
- Glycosphingolipid biosynthesis - ganglio series: 2, 2
- Glycosaminoglycan degradation: 2, 2
- Toluene degradation: 2, 6
- Isoflavonoid biosynthesis: 2, 1
- Benzoxazinoid biosynthesis: 1, 3
- Biosynthesis of vancomycin group antibiotics: 1, 2
- Tetracycline biosynthesis: 1, 4
- Aflatoxin biosynthesis: 1, 4
- Biosynthesis of type II polyketide products: 1, 1
- Penicillin and cephalosporin biosynthesis: 1, 1
- Zeatin biosynthesis: 1, 1
- Biosynthesis of ansamycins: 1, 1
- Ethylbenzene degradation: 1, 3
- Linoleic acid metabolism: 1, 1
- Drug metabolism - other enzymes: 1, 1

Biomass reaction BIOMASS_REACTION: glycine + L-tyrosine zwitterion + L-aspartate(1-) + L-lysinium(1+) + L-threonine zwitterion + L-isoleucine zwitterion + L-leucine zwitterion + L-valine zwitterion + L-argininium(1+) + L-asparagine zwitterion + glutamate(1-) + L-glutamine zwitterion + L-proline + L-histidine zwitterion + L-alanine zwitterion + L-serine + L-cysteine zwitterion + L-methionine zwitterion + L-phenylalanine + L-tryptophan zwitterion + AMP + GMP(3-) + CMP + UMP(2-) + dAMP + dGMP(2-) + dCMP(2-) + dTMP + glycogen + ATP => ADP + phosphate + biomass